Pyrimidine metabolism in Eisenbergiella tayi
Subsystem of 1432052.0 (lanl/friendlyNets), a genome-scale metabolic model of Eisenbergiella tayi. It holds 48 reactions and 47 genes.
The model file names no subsystems; reactions are grouped by the subsystem or pathway that their identifiers have in BiGG, VMH, KEGG or MetaCyc, so a group may be only a fragment of its pathway.

1. ATP:CMP phosphotransferase (rxn00364_c0), EC 2.7.4.14, 2.7.4.25
   ATP + CMP + H+ ⇌ ADP + CDP  (cytosol)
   Genes: WP_069155198.1 or BLA28_RS27255 or BLA28_RS04310 or WP_207648276.1 or BLA28_RS14390 or BLA28_RS00095 or BLA28_RS14385 or cmk or BLA28_RS02525

2. 2'-Deoxycytidine diphosphate:oxidized-thioredoxin 2'-oxidoreductase (rxn06076_c0), EC 1.17.4.1
   CDP + trdrd → H2O + dCDP + trdox  (cytosol)
   Genes: BLA28_RS10030 or WP_069410693.1

3. ATP:dCMP phosphotransferase (rxn01219_c0), EC 2.7.4.14, 2.7.4.25
   dCMP + ATP + H+ ⇌ dCDP + ADP  (cytosol)
   Genes: WP_069155198.1 or BLA28_RS27255 or BLA28_RS04310 or WP_207648276.1 or BLA28_RS14390 or BLA28_RS00095 or BLA28_RS14385 or cmk or BLA28_RS02525

4. dCTP:cytidine 5'-phosphotransferase (rxn01705_c0), EC 2.7.1.48
   dCTP + Cytidine ⇌ CMP + H+ + dCDP  (cytosol)
   Genes: WP_069409871.1

5. dCTP:uridine 5'-phosphotransferase (rxn01674_c0), EC 2.7.1.48
   Uridine + dCTP ⇌ H+ + UMP + dCDP  (cytosol)
   Genes: WP_069409871.1

6. dATP:uridine 5'-phosphotransferase (rxn01129_c0), EC 2.7.1.48
   dATP + Uridine ⇌ dADP + H+ + UMP  (cytosol)
   Genes: WP_069409871.1

7. Uridine 5'-monophosphate phosphohydrolase (rxn00708_c0), EC 3.1.3.5
   H2O + UMP → Phosphate + Uridine  (cytosol)
   Genes: WP_242878279.1 or BLA28_RS23895 or WP_069408806.1 or WP_069410155.1

8. dTTP:uridine 5'-phosphotransferase (rxn01516_c0), EC 2.7.1.48
   Uridine + TTP → H+ + UMP + dTDP  (cytosol)
   Genes: WP_069409871.1

9. dGTP:uridine 5'-phosphotransferase (rxn01370_c0), EC 2.7.1.48
   dGTP + Uridine ⇌ H+ + UMP + dGDP  (cytosol)
   Genes: WP_069409871.1

10. ATP:UMP phosphotransferase (rxn00119_c0), EC 2.7.4.14, 2.7.4.22, 2.7.4.4
   ATP + H+ + UMP ⇌ ADP + UDP  (cytosol)
   Genes: WP_025493473.1

11. dUTP:uridine 5'-phosphotransferase (rxn01679_c0), EC 2.7.1.48
   Uridine + dUTP ⇌ H+ + UMP + dUDP  (cytosol)
   Genes: WP_069409871.1

12. dUTP:cytidine 5'-phosphotransferase (rxn01706_c0), EC 2.7.1.48
   dUTP + Cytidine ⇌ dUDP + CMP + H+  (cytosol)
   Genes: WP_069409871.1

13. dGTP:cytidine 5'-phosphotransferase (rxn01510_c0), EC 2.7.1.48
   dGTP + Cytidine ⇌ CMP + H+ + dGDP  (cytosol)
   Genes: WP_069409871.1

14. ATP:dTDP phosphotransferase (rxn01512_c0), EC 2.7.4.6
   ATP + dTDP → ADP + TTP  (cytosol)

15. dTTP:cytidine 5'-phosphotransferase (rxn01515_c0), EC 2.7.1.48
   TTP + Cytidine → CMP + H+ + dTDP  (cytosol)
   Genes: WP_069409871.1

16. UTP:uridine 5'-phosphotransferase (rxn00712_c0), EC 2.7.1.48
   UTP + Uridine → UDP + H+ + UMP  (cytosol)
   Genes: WP_069409871.1

17. Uridine:phosphate alpha-D-ribosyltransferase (rxn01366_c0), EC 2.4.2.2, 2.4.2.3
   Phosphate + Uridine ⇌ Uracil + Ribose 1-phosphate  (cytosol)
   Genes: WP_242879899.1 or WP_069409640.1 or WP_069409606.1

18. UMP:diphosphate phospho-alpha-D-ribosyltransferase (rxn00711_c0), EC 2.4.2.9
   Uracil + PRPP → PPi + H+ + UMP  (cytosol)
   Genes: upp

19. deoxyuridine:orthophosphate 2-deoxy-D-ribosyltransferase (rxn01799_c0), EC 2.4.2.1, 2.4.2.23, 2.4.2.3
   Phosphate + Deoxyuridine ⇌ Uracil + deoxyribose-1-phosphate  (cytosol)
   Genes: WP_069154189.1

20. dATP:cytidine 5'-phosphotransferase (rxn01128_c0), EC 2.7.1.48
   dATP + Cytidine ⇌ CMP + H+ + dADP  (cytosol)
   Genes: WP_069409871.1

21. NADPH:oxidized-thioredoxin oxidoreductase (rxn05289_c0), EC 1.6.4.5, 1.8.1.9
   NADPH + H+ + trdox ⇌ NADP + trdrd  (cytosol)
   Genes: WP_069408425.1 or WP_069410416.1 or WP_069410539.1 or WP_069410662.1

22. 2'-Deoxyuridine 5'-triphosphate:oxydized-thioredoxin 2'-oxidoreductase (rxn05235_c0), EC 1.17.4.2
   trdrd + CTP → trdox + H2O + dCTP  (cytosol)
   Genes: WP_069155255.1 or WP_069154794.1

23. dCTP aminohydrolase (dUMP-forming) (rxn05059_c0), EC 3.5.4.30
   2 H2O + dCTP → PPi + NH3 + H+ + dUMP  (cytosol)
   Genes: WP_069408307.1

24. 2'-Deoxyuridine 5'-monophosphate phosphohydrolase (rxn01521_c0), EC 3.1.3.5
   H2O + dUMP → Phosphate + Deoxyuridine  (cytosol)
   Genes: WP_069408806.1 or WP_069410155.1 or WP_242878279.1 or BLA28_RS23895 or WP_242878279.1

25. 5,10-Methylenetetrahydrofolate:dUMP C-methyltransferase (rxn01520_c0), EC 2.1.1.45
   5-10-Methylenetetrahydrofolate + dUMP → dTMP + Dihydrofolate  (cytosol)
   Genes: WP_009250834.1

26. Thymidylate 5'-phosphohydrolase (rxn01145_c0), EC 3.1.3.35, 3.1.3.5
   dTMP + H2O → Thymidine + Phosphate  (cytosol)
   Genes: WP_069408806.1 or WP_069410155.1 or WP_242878279.1 or BLA28_RS23895

27. ATP:dTMP phosphotransferase (rxn01513_c0), EC 2.7.4.12, 2.7.4.13, 2.7.4.9
   ATP + H+ + dTMP → ADP + dTDP  (cytosol)

28. 2'-Deoxyuridine 5'-triphosphate:oxydized-thioredoxin 2'-oxidoreductase (rxn05236_c0), EC 1.17.4.2
   UTP + trdrd → H2O + dUTP + trdox  (cytosol)
   Genes: WP_069155255.1 or WP_069154794.1

29. dUTP nucleotidohydrolase (rxn01519_c0), EC 3.6.1.19, 3.6.1.23
   H2O + dUTP → PPi + 2 H+ + dUMP  (cytosol)
   Genes: WP_069154179.1

30. 2'-Deoxyuridine 5'-diphosphate:oxidized-thioredoxin 2'-oxidoreductase (rxn06075_c0), EC 1.17.4.1
   UDP + trdrd → H2O + dUDP + trdox  (cytosol)
   Genes: BLA28_RS10030 or WP_069410693.1

31. ATP:CDP phosphotransferase (rxn00409_c0), EC 2.7.4.6
   ATP + CDP → ADP + CTP  (cytosol)

32. 2'-Deoxycytidine 5'-monophosphate phosphohydrolase (rxn01218_c0), EC 3.1.3.-, 3.1.3.5
   H2O + dCMP → Deoxycytidine + Phosphate  (cytosol)
   Genes: WP_069408806.1 or WP_069410155.1 or WP_242878279.1 or BLA28_RS23895

33. Deoxycytidine aminohydrolase (rxn01800_c0), EC 3.5.4.14, 3.5.4.5
   H2O + H+ + Deoxycytidine → Deoxyuridine + NH3  (cytosol)
   Genes: BLA28_RS31150 or WP_009252301.1

34. Cytosine aminohydrolase (rxn00717_c0), EC 3.5.4.1
   Cytosine + H2O + H+ → Uracil + NH3  (cytosol)
   Genes: WP_069411312.1

35. dCMP aminohydrolase (rxn01217_c0), EC 3.5.4.12
   H2O + H+ + dCMP → dUMP + NH3  (cytosol)
   Genes: BLA28_RS20440

36. (S)-Dihydroorotate amidohydrolase (rxn01465_c0), EC 3.5.2.3
   S-Dihydroorotate + H2O ⇌ N-Carbamoyl-L-aspartate + H+  (cytosol)
   Genes: WP_171902323.1

37. Cytidine-5'-monophosphate phosphohydrolase (rxn00363_c0), EC 3.1.3.5, 3.1.3.91
   H2O + CMP → Phosphate + Cytidine  (cytosol)
   Genes: WP_069408806.1 or WP_069410155.1 or WP_242878279.1 or BLA28_RS23895

38. Cytidine aminohydrolase (rxn01368_c0), EC 3.5.4.5
   H2O + H+ + Cytidine → NH3 + Uridine  (cytosol)
   Genes: BLA28_RS31150 or WP_009252301.1

39. 5-Methylcytosine aminohydrolase (rxn01025_c0), EC 3.5.4.1
   5-Methylcytosine + H2O + H+ → Thymine + NH3  (cytosol)
   Genes: WP_069411312.1

40. P1,P4-bis(5'-uridyl)-tetraphosphate uridylohydrolase (rxn00714_c0), EC 3.6.1.17
   UppppU + H2O → UTP + H+ + UMP  (cytosol)
   Genes: WP_270561271.1

41. UTP:L-glutamine amido-ligase (ADP-forming) (rxn00412_c0), EC 6.3.4.2
   H2O + ATP + L-Glutamine + UTP → ADP + Phosphate + L-Glutamate + CTP + 2 H+  (cytosol)
   Genes: WP_069409339.1

42. UTP:ammonia ligase(ADP-forming) (rxn00410_c0), EC 6.3.4.2
   ATP + NH3 + UTP → ADP + Phosphate + CTP + 2 H+  (cytosol)
   Genes: WP_069409339.1

43. hydrogen-carbonate:L-glutamine amido-ligase (ADP-forming, carbamate-phosphorylating) (rxn00414_c0), EC 6.3.5.5
   H2O + 2 ATP + L-Glutamine + H2CO3 → 2 ADP + Phosphate + L-Glutamate + 2 H+ + Carbamoylphosphate  (cytosol)
   Genes: (WP_009253822.1 or WP_069409250.1) and WP_069411158.1

44. Carbamoyl-phosphate:L-aspartate carbamoyltransferase (rxn01018_c0), EC 2.1.3.2
   L-Aspartate + Carbamoylphosphate → Phosphate + H+ + N-Carbamoyl-L-aspartate  (cytosol)
   Genes: BLA28_RS24075 or WP_069409841.1

45. (S)-dihydroorotate:NAD+ oxidoreductase (rxn01361_c0), EC 1.3.1.14, 1.3.3.2
   NAD + S-Dihydroorotate ⇌ NADH + H+ + Orotate  (cytosol)
   Genes: WP_069157784.1 or WP_069410901.1

46. Orotidine-5'-phosphate:diphosphate phospho-alpha-D-ribosyl-transferase (rxn01362_c0), EC 2.4.2.10
   Orotate + PRPP → PPi + H+ + Orotidylic acid  (cytosol)
   Genes: WP_009253924.1

47. orotidine-5'-phosphate carboxy-lyase (UMP-forming) (rxn00710_c0), EC 4.1.1.23
   Orotidylic acid + H+ → UMP + CO2  (cytosol)
   Genes: WP_069408608.1

48. ATP:UDP phosphotransferase (rxn00117_c0), EC 2.7.4.6
   ATP + UDP → ADP + UTP  (cytosol)